A KEGG organism pathway
Organism: Stutzerimonas stutzeri DSM 10701 (Prokaryotes > Bacteria > other Gammaproteobacteria > Stutzerimonas)
Derived from the reference map by orthology, which does not show that the pathway is active here.

Reaction sequence 1
1) Pyruvate + Thiamin diphosphate => 2-(alpha-Hydroxyethyl)thiamine diphosphate. Pyruvate + Thiamin diphosphate <=> 2-(alpha-Hydroxyethyl)thiamine diphosphate + CO2 (R00014, EC 1.2.4.1). Catalysed by pyruvate dehydrogenase E1 component: aceE (PSJM300_02125).
2) 2-(alpha-Hydroxyethyl)thiamine diphosphate + Enzyme N6-(lipoyl)lysine <=> [Dihydrolipoyllysine-residue acetyltransferase] S-acetyldihydrolipoyllysine + Thiamin diphosphate (R03270, EC 1.2.4.1). Catalysed by pyruvate dehydrogenase E1 component: aceE.
3) [Dihydrolipoyllysine-residue acetyltransferase] S-acetyldihydrolipoyllysine => Acetyl-CoA + Enzyme N6-(dihydrolipoyl)lysine. Acetyl-CoA + Enzyme N6-(dihydrolipoyl)lysine <=> CoA + [Dihydrolipoyllysine-residue acetyltransferase] S-acetyldihydrolipoyllysine (R02569, EC 2.3.1.12). Catalysed by pyruvate dehydrogenase E2 component (dihydrolipoyllysine-residue acetyltransferase): aceF (PSJM300_02120).
* Alternative to steps 1-3: Pyruvate => Acetyl-CoA. Pyruvate + CoA + NAD+ <=> Acetyl-CoA + CO2 + NADH + H+ (R00209, EC 1.2.1.104). Catalysed by pyruvate dehydrogenase E1 component: aceE; dihydrolipoyl dehydrogenase: PSJM300_13480; pyruvate dehydrogenase E2 component (dihydrolipoyllysine-residue acetyltransferase): aceF.
4) Enzyme N6-(dihydrolipoyl)lysine <=> Enzyme N6-(lipoyl)lysine. Enzyme N6-(dihydrolipoyl)lysine + NAD+ <=> Enzyme N6-(lipoyl)lysine + NADH + H+ (R07618, EC 1.8.1.4). Catalysed by dihydrolipoyl dehydrogenase: PSJM300_13480.

Reaction sequence 2
1) Octanoyl-[acp] => [Lipoyl-carrier protein E2]-N6-octanoyl-L-lysine. Octanoyl-[acp] + Lipoyl-carrier protein E2 <=> [Lipoyl-carrier protein E2]-N6-octanoyl-L-lysine + Acyl-carrier protein (R12427, EC 2.3.1.181). Catalysed by lipoyl(octanoyl) transferase: PSJM300_17175.
2) [Lipoyl-carrier protein E2]-N6-octanoyl-L-lysine => Enzyme N6-(dihydrolipoyl)lysine. [Lipoyl-carrier protein E2]-N6-octanoyl-L-lysine + [Fe-S] cluster scaffold protein carrying a [4Fe-4S]2+ cluster + 2 S-Adenosyl-L-methionine + 2 Reduced [2Fe-2S] ferredoxin + 8 H+ <=> Enzyme N6-(dihydrolipoyl)lysine + [Fe-S] cluster scaffold protein + 2 Hydrogen sulfide + 4 Fe2+ + 2 L-Methionine + 2 5'-Deoxyadenosine + 2 Oxidized [2Fe-2S] ferredoxin (R12423, EC 2.8.1.8). Catalysed by lipoyl synthase: PSJM300_17170.
3) From the substrate of step 1: Octanoyl-[acp] => [Glycine cleavage system H]-N6-octanoyl-L-lysine. Octanoyl-[acp] + Glycine cleavage system H <=> [Glycine cleavage system H]-N6-octanoyl-L-lysine + Acyl-carrier protein (R12428, EC 2.3.1.181). Catalysed by lipoyl(octanoyl) transferase: PSJM300_17175.
4) [Glycine cleavage system H]-N6-octanoyl-L-lysine => Dihydrolipoylprotein. [Glycine cleavage system H]-N6-octanoyl-L-lysine + [Fe-S] cluster scaffold protein carrying a [4Fe-4S]2+ cluster + 2 S-Adenosyl-L-methionine + 2 Reduced [2Fe-2S] ferredoxin + 8 H+ <=> Dihydrolipoylprotein + [Fe-S] cluster scaffold protein + 2 Hydrogen sulfide + 4 Fe2+ + 2 L-Methionine + 2 5'-Deoxyadenosine + 2 Oxidized [2Fe-2S] ferredoxin (R12424, EC 2.8.1.8). Catalysed by lipoyl synthase: PSJM300_17170.

Reaction sequence 3
1) Glycine + Lipoylprotein <=> [Protein]-S8-aminomethyldihydrolipoyllysine + CO2 (R03425, EC 1.4.4.2). Catalysed by glycine cleavage system P protein (glycine dehydrogenase): PSJM300_18080.
2) [Protein]-S8-aminomethyldihydrolipoyllysine + Tetrahydrofolate <=> Dihydrolipoylprotein + 5,10-Methylenetetrahydrofolate + Ammonia (R04125, EC 2.1.2.10). Catalysed by glycine cleavage system T protein (aminomethyltransferase): gcvT (PSJM300_18090).
3) Dihydrolipoylprotein <=> Lipoylprotein. Dihydrolipoylprotein + NAD+ <=> Lipoylprotein + NADH + H+ (R03815, EC 1.8.1.4). Catalysed by dihydrolipoyl dehydrogenase: PSJM300_13480.
4) From the substrate of step 2: Glycine + Tetrahydrofolate => Ammonia + 5,10-Methylenetetrahydrofolate. Glycine + Tetrahydrofolate + NAD+ <=> 5,10-Methylenetetrahydrofolate + Ammonia + CO2 + NADH + H+ (R01221, EC 1.4.1.27). Catalysed by glycine cleavage system P protein (glycine dehydrogenase): PSJM300_18080; dihydrolipoyl dehydrogenase: PSJM300_13480; glycine cleavage system T protein (aminomethyltransferase): gcvT; glycine cleavage system H protein: PSJM300_18085.

Further reactions
* 2-Oxoglutarate + Thiamin diphosphate => 3-Carboxy-1-hydroxypropyl-ThPP. 2-Oxoglutarate + Thiamin diphosphate <=> 3-Carboxy-1-hydroxypropyl-ThPP + CO2 (R00621, EC 1.2.4.2). Catalysed by 2-oxoglutarate dehydrogenase E1 component: sucA (PSJM300_13470).
* 3-Carboxy-1-hydroxypropyl-ThPP + Enzyme N6-(lipoyl)lysine <=> [Dihydrolipoyllysine-residue succinyltransferase] S-succinyldihydrolipoyllysine + Thiamin diphosphate (R03316, EC 1.2.4.2). Catalysed by 2-oxoglutarate dehydrogenase E1 component: sucA.
* [Dihydrolipoyllysine-residue succinyltransferase] S-glutaryldihydrolipoyllysine => Enzyme N6-(dihydrolipoyl)lysine + Glutaryl-CoA. Glutaryl-CoA + Enzyme N6-(dihydrolipoyl)lysine <=> CoA + [Dihydrolipoyllysine-residue succinyltransferase] S-glutaryldihydrolipoyllysine (R02571, EC 2.3.1.61). Catalysed by 2-oxoglutarate dehydrogenase E2 component (dihydrolipoamide succinyltransferase): PSJM300_13475.
* [Dihydrolipoyllysine-residue succinyltransferase] S-succinyldihydrolipoyllysine => Succinyl-CoA + Enzyme N6-(dihydrolipoyl)lysine. Succinyl-CoA + Enzyme N6-(dihydrolipoyl)lysine <=> CoA + [Dihydrolipoyllysine-residue succinyltransferase] S-succinyldihydrolipoyllysine (R02570, EC 2.3.1.61). Catalysed by 2-oxoglutarate dehydrogenase E2 component (dihydrolipoamide succinyltransferase): PSJM300_13475.

Compounds on the reference map, across all species
CO2; Ammonia; Pyruvate; Acetyl-CoA; 2-Oxoglutarate; Glycine; Thiamin diphosphate; Succinyl-CoA; Tetrahydrofolate; 3-Methyl-2-oxobutanoic acid; 5,10-Methylenetetrahydrofolate; 4-Methyl-2-oxopentanoate; 2-Oxoadipate; Glutaryl-CoA; 2-Methylpropanoyl-CoA; (S)-3-Methyl-2-oxopentanoic acid; [Protein]-S8-aminomethyldihydrolipoyllysine; Octanoyl-CoA; Lipoylprotein; Dihydrolipoate; 3-Methylbutanoyl-CoA; Dihydrolipoylprotein; 2-(alpha-Hydroxyethyl)thiamine diphosphate; 3-Carboxy-1-hydroxypropyl-ThPP; Octanoyl-[acp]; [Dihydrolipoyllysine-residue succinyltransferase] S-glutaryldihydrolipoyllysine; Octanoic acid; Enzyme N6-(lipoyl)lysine; Enzyme N6-(dihydrolipoyl)lysine; 3-Methyl-1-hydroxybutyl-ThPP; [Dihydrolipoyllysine-residue (2-methylpropanoyl)transferase] S-(3-methylbutanoyl)dihydrolipoyllysine; 2-Methyl-1-hydroxypropyl-ThPP; [Dihydrolipoyllysine-residue (2-methylpropanoyl)transferase] S-(2-methylpropanoyl)dihydrolipoyllysine; 2-Methyl-1-hydroxybutyl-ThPP; [Dihydrolipoyllysine-residue (2-methylpropanoyl)transferase] S-(2-methylbutanoyl)dihydrolipoyllysine; (S)-2-Methylbutanoyl-CoA; Lipoyl-AMP; (R)-Lipoate; [Dihydrolipoyllysine-residue succinyltransferase] S-succinyldihydrolipoyllysine; [Dihydrolipoyllysine-residue acetyltransferase] S-acetyldihydrolipoyllysine; [Glycine cleavage system H]-N6-octanoyl-L-lysine; [Lipoyl-carrier protein E2]-N6-octanoyl-L-lysine; Dihydrolipoyl-AMP; 4-Carboxy-1-hydroxybutyryl-ThPP

This pathway is Lipoic acid metabolism - Stutzerimonas stutzeri DSM 10701.
KEGG pathway psj00785
Class: Metabolism > Metabolism of cofactors and vitamins

Modules complete in this genome
* Glycine cleavage system (M00621)
* Pyruvate oxidation, pyruvate => acetyl-CoA (M00307)
* Lipoic acid biosynthesis, plants and bacteria, octanoyl-ACP => dihydrolipoyl-E2/H (M00881)

Related pathways
* Citrate cycle (TCA cycle); Fatty acid biosynthesis; Glycine, serine and threonine metabolism; Valine, leucine and isoleucine degradation; Lysine degradation; Pyruvate metabolism
